NM10 (wtscott31/megasphaera-mjr8396c-gem): 4-aminophenol degradation
Organism: an organism or community that the file does not name
3 reactions and 1 gene.

reaction | equation | compartment | EC | gene rule | PMID
3-oxoadipate:NAD+ oxidoreductase | H+ + NADH + Maleylacetate => NAD + 3-Oxoadipate | cytosol | 1.3.1.32 | APHY01000022_1_105 | -
3-oxoadipate:NADP+ oxidoreductase | H+ + NADPH + Maleylacetate => NADP + 3-Oxoadipate | cytosol | 1.3.1.32 | APHY01000022_1_105 | -
maleylacetate reductase | H+ + NADH + 5-Methylmaleylacetate => NAD + 2-Methyl-3-oxoadipate | cytosol | 1.3.1.32 | APHY01000022_1_105 | -